Threonine and Lysine Metabolism in an organism or community that the file does not name
Subsystem of SRR9274652.asm1 (Gibbons-Lab/2021_microbiome_course_data), a genome-scale metabolic model of an organism or community that the file does not name. It holds 15 reactions and 18 genes.
The model file names no subsystems; reactions are grouped by the subsystem or pathway that their identifiers have in BiGG, VMH, KEGG or MetaCyc, so a group may be only a fragment of its pathway.

1. Aspartate kinase (ASPK), EC 2.7.2.4
   L-Aspartate + ATP <-> 4-Phospho-L-aspartate + ADP  (cytosol)
   Genes: k141_27_9 or k141_4_34

2. Aspartate-semialdehyde dehydrogenase (ASAD), EC 1.2.1.11
   L-Aspartate 4-semialdehyde + NADP+ + Phosphate <-> 4-Phospho-L-aspartate + H+ + NADPH  (cytosol)
   Genes: k141_27_7

3. L-allo-threonine dehydrogenase (ATHRDHr), EC 1.1.1.381
   L-Allo-threonine + NADP+ <-> L-2-Amino-3-oxobutanoate + H+ + NADPH  (cytosol)

4. Homoserine dehydrogenase (NADPH) (HSDy), EC 1.1.1.3
   L-Homoserine + NADP+ <-> L-Aspartate 4-semialdehyde + H+ + NADPH  (cytosol)
   Genes: k141_27_9 or k141_7_35

5. Dihydrodipicolinate synthase (DHDPS)
   L-Aspartate 4-semialdehyde + Pyruvate -> 2,3-Dihydrodipicolinate + 2 H2O + H+  (cytosol)
   Genes: k141_4_8

6. Dihydrodipicolinate reductase (NADPH) (DHDPRy), EC 1.3.1.26
   2,3-Dihydrodipicolinate + H+ + NADPH -> NADP+ + 2,3,4,5-Tetrahydrodipicolinate  (cytosol)
   Genes: k141_4_14

7. Tetrahydrodipicolinate succinylase (THDPS), EC 2.3.1.117
   H2O + Succinyl-CoA + 2,3,4,5-Tetrahydrodipicolinate -> CoA + N-Succinyl-2-L-amino-6-oxoheptanedioate  (cytosol)
   Genes: k141_32_227

8. Succinyldiaminopimelate transaminase (SDPTA), EC 2.6.1.17
   2-Oxoglutarate + N-Succinyl-LL-2,6-diaminoheptanedioate <-> L-Glutamate + N-Succinyl-2-L-amino-6-oxoheptanedioate  (cytosol)
   Genes: k141_19_36 or k141_28_225 or k141_32_395 or k141_32_449

9. Homoserine kinase (HSK), EC 2.7.1.39
   ATP + L-Homoserine -> ADP + H+ + O-Phospho-L-homoserine  (cytosol)
   Genes: k141_7_34

10. Threonine synthase (THRS), EC 4.2.3.1
   H2O + O-Phospho-L-homoserine -> Phosphate + L-Threonine  (cytosol)
   Genes: k141_19_7

11. Threonine aldolase (THRA), EC 4.1.2.48, 4.1.2.5
   L-Threonine -> Acetaldehyde + Glycine  (cytosol)
   Genes: k141_19_6 or k141_32_148

12. Succinyl-diaminopimelate desuccinylase (SDPDS), EC 3.5.1.18
   H2O + N-Succinyl-LL-2,6-diaminoheptanedioate -> LL-2,6-Diaminoheptanedioate + Succinate  (cytosol)
   Genes: k141_32_455

13. Diaminopimelate epimerase (DAPE), EC 5.1.1.7
   LL-2,6-Diaminoheptanedioate <-> Meso-2,6-Diaminoheptanedioate  (cytosol)
   Genes: k141_28_280

14. Diaminopimelate decarboxylase (DAPDC), EC 4.1.1.20
   Meso-2,6-Diaminoheptanedioate + H+ -> CO2 + L-Lysine  (cytosol)
   Genes: k141_7_36

15. L-allo-Threonine Aldolase (THRA2)
   L-Allo-threonine -> Acetaldehyde + Glycine  (cytosol)
   Genes: k141_19_6

Genes: k141_27_7, k141_27_9, k141_4_34, k141_7_36, k141_28_280, k141_4_14, k141_4_8, k141_7_35, k141_7_34, k141_32_455, k141_19_36, k141_28_225, k141_32_395, k141_32_449, k141_32_227, k141_19_6, k141_32_148, k141_19_7